A KEGG organism pathway
Organism: Streptomyces aurantiacus (Prokaryotes > Bacteria > Actinomycetota > Streptomyces) (part 7 of 10)
The steps and any description are KEGG's general ones. This genome's genes are matched to them by orthology.

Further reactions
* 3-Oxostearoyl-[acp] <=> (3R)-3-Hydroxyoctadecanoyl-[acyl-carrier protein]. 3-Oxostearoyl-[acp] + NADPH + H+ <=> (3R)-3-Hydroxyoctadecanoyl-[acyl-carrier protein] + NADP+ (R07763, EC 1.1.1.100). Catalysed by 3-oxoacyl-[acyl-carrier protein] reductase: GCM10017557_01000, GCM10017557_01350, GCM10017557_04030, GCM10017557_14890, fabG, GCM10017557_26540, GCM10017557_31320, GCM10017557_38580, GCM10017557_64230, GCM10017557_64470, GCM10017557_69910, GCM10017557_73850, GCM10017557_79410, GCM10017557_80060, GCM10017557_80760, GCM10017557_81400.
* Retinol <=> Retinal. Retinol + NAD+ <=> Retinal + NADH + H+ (R02124, EC 1.1.1.1). Catalysed by S-(hydroxymethyl)glutathione dehydrogenase / alcohol dehydrogenase: GCM10017557_04050, GCM10017557_58620, GCM10017557_65650; alcohol dehydrogenase, propanol-preferring: GCM10017557_53780.
* CoA <=> Acyl-carrier protein. CoA + Apo-[acyl-carrier protein] <=> Adenosine 3',5'-bisphosphate + Acyl-carrier protein (R01625, EC 2.7.8.7, 2.7.8.-). Catalysed by holo-[acyl-carrier protein] synthase: acpS (GCM10017557_49810); enterobactin synthetase component D / holo-[acyl-carrier protein] synthase: GCM10017557_12500; 4'-phosphopantetheinyl transferase: GCM10017557_78230.
* Acyl-carrier protein <=> Pantetheine 4'-phosphate. Acyl-carrier protein + H2O <=> Pantetheine 4'-phosphate + Apo-[acyl-carrier protein] (R01623, EC 3.1.4.14). Catalysed by [acyl-carrier-protein] phosphodiesterase: GCM10017557_12510.
* Hexadecanoyl-[acp] <=> Hexadecenoyl-[acyl-carrier protein]. Hexadecanoyl-[acp] + 2 Reduced ferredoxin + Oxygen + 2 H+ <=> Hexadecenoyl-[acyl-carrier protein] + 2 Oxidized ferredoxin + 2 H2O (R08161, EC 1.14.19.2). Catalysed by acyl-[acyl-carrier protein] desaturase: GCM10017557_11890.
* Acetoacetyl-CoA <=> Acetoacetate. Succinyl-CoA + Acetoacetate <=> Succinate + Acetoacetyl-CoA (R00410, EC 2.8.3.5). Catalysed by 3-oxoacid CoA-transferase subunit A: GCM10017557_12020, GCM10017557_34690; 3-oxoacid CoA-transferase subunit B: GCM10017557_12030, scoB (GCM10017557_34680).
* Acetoacetyl-CoA <=> Acetoacetate. ATP + Acetoacetate + CoA <=> AMP + Diphosphate + Acetoacetyl-CoA (R01357, EC 6.2.1.16). Catalysed by acetoacetyl-CoA synthetase: GCM10017557_69390.
* Acetoacetyl-CoA <=> (S)-3-Hydroxybutanoyl-CoA. (S)-3-Hydroxybutanoyl-CoA + NADP+ <=> Acetoacetyl-CoA + NADPH + H+ (R01976, EC 1.1.1.157). Catalysed by 3-hydroxybutyryl-CoA dehydrogenase: GCM10017557_14260, GCM10017557_25350, GCM10017557_42520, GCM10017557_67310.
* (S)-3-Hydroxybutanoyl-CoA <=> (R)-3-Hydroxybutanoyl-CoA (R03276, EC 5.1.2.3). Catalysed by 3-hydroxyacyl-CoA dehydrogenase / enoyl-CoA hydratase / 3-hydroxybutyryl-CoA epimerase: GCM10017557_11760.
* Butanoyl-CoA <=> Crotonoyl-CoA. Butanoyl-CoA + NADP+ <=> Crotonoyl-CoA + NADPH + H+ (R09738, EC 1.3.1.86). Catalysed by crotonyl-CoA reductase: qor (GCM10017557_10790), GCM10017557_14280.
* 3-Oxopropanoate <=> beta-Alanine. beta-Alanine + 2-Oxoglutarate <=> 3-Oxopropanoate + L-Glutamate (R00908, EC 2.6.1.19). Catalysed by 4-aminobutyrate aminotransferase: GCM10017557_05950, GCM10017557_14670; 4-aminobutyrate aminotransferase / (S)-3-amino-2-methylpropionate transaminase / 5-aminovalerate transaminase: GCM10017557_22060.
* Propanoyl-CoA <=> Propanoyl phosphate. Propanoyl-CoA + Orthophosphate <=> Propanoyl phosphate + CoA (R00921, EC 2.3.1.8). Catalysed by phosphate acetyltransferase: pta.
* Methylmalonate <=> (R)-Methylmalonyl-CoA. Methylmalonate + CoA + ATP <=> (R)-Methylmalonyl-CoA + AMP + Diphosphate (R03383, EC 6.2.1.-). Catalysed by malonyl-CoA/methylmalonyl-CoA synthetase: GCM10017557_57000.
* Propanoyl-CoA <=> 2-Methylacetoacetyl-CoA. Propanoyl-CoA + Acetyl-CoA <=> CoA + 2-Methylacetoacetyl-CoA (R00927, EC 2.3.1.16). Catalysed by acetyl-CoA acyltransferase: fadA5, atoB, GCM10017557_18260.
* Propanoyl-CoA <=> Enzyme N6-(S-propyldihydrolipoyl)lysine. Propanoyl-CoA + Enzyme N6-(dihydrolipoyl)lysine <=> CoA + Enzyme N6-(S-propyldihydrolipoyl)lysine (R10998, EC 2.3.1.168). Catalysed by 2-oxoisovalerate dehydrogenase E2 component (dihydrolipoyl transacylase): GCM10017557_42570, GCM10017557_42700.
* 2-Chloro-3-oxoadipate <=> 2,5-Dichloro-4-oxohex-2-enedioate. 2,5-Dichloro-4-oxohex-2-enedioate + 2 NADH + 2 H+ <=> 2-Chloro-3-oxoadipate + Hydrochloric acid + 2 NAD+ (R06848, EC 1.3.1.32). Catalysed by maleylacetate reductase: GCM10017557_34840.
* 2,5-Dichloro-4-oxohex-2-enedioate <=> 2,5-Dichloro-carboxymethylenebut-2-en-4-olide. 2,5-Dichloro-carboxymethylenebut-2-en-4-olide + H2O <=> 2,5-Dichloro-4-oxohex-2-enedioate (R06835, EC 3.1.1.45). Catalysed by carboxymethylenebutenolidase: GCM10017557_34790, GCM10017557_76510.
* L-Glutamate <=> L-Glutamine. L-Glutamine + H2O <=> L-Glutamate + Ammonia (R00256, EC 3.5.1.2, 6.3.5.5). Catalysed by glutaminase: glsA (GCM10017557_75610); carbamoyl-phosphate synthase large subunit: carB; carbamoyl-phosphate synthase small subunit: carA; phosphoribosylformylglycinamidine synthase subunit PurQ / glutaminase: purQ.
* L-Glutamate <=> D-Glutamate (R00260, EC 5.1.1.3). Catalysed by glutamate racemase: GCM10017557_75320.
* 2-Oxoglutarate <=> L-Glutamate. 2 L-Glutamate + NADP+ <=> L-Glutamine + 2-Oxoglutarate + NADPH + H+ (R00114, EC 1.4.1.13). Catalysed by glutamate synthase (NADPH) large chain: GCM10017557_61720; glutamate synthase (NADPH) small chain: gltD, GCM10017557_62660.
* L-Glutamate <=> (S)-1-Pyrroline-5-carboxylate. (S)-1-Pyrroline-5-carboxylate + NAD+ + 2 H2O <=> L-Glutamate + NADH + H+ (R00707, EC 1.2.1.88). Catalysed by 1-pyrroline-5-carboxylate dehydrogenase: pruA.
* 2-Oxoglutarate <=> L-Glutamate. L-Glutamate + NAD+ + H2O <=> 2-Oxoglutarate + Ammonia + NADH + H+ (R00243, EC 1.4.1.2, 1.4.1.3). Catalysed by glutamate dehydrogenase (NAD(P)+): GCM10017557_11270; glutamate dehydrogenase: GCM10017557_50550.
* Glyoxylate <=> 2-Hydroxy-3-oxopropanoate. 2 Glyoxylate <=> 2-Hydroxy-3-oxopropanoate + CO2 (R00013, EC 4.1.1.47). Catalysed by tartronate-semialdehyde synthase: GCM10017557_15710.
* (4R)-4-Hydroxy-2-oxoglutarate <=> L-erythro-4-Hydroxyglutamate. L-erythro-4-Hydroxyglutamate + 2-Oxoglutarate <=> (4R)-4-Hydroxy-2-oxoglutarate + L-Glutamate (R05052, EC 2.6.1.1). Catalysed by aspartate aminotransferase: GCM10017557_49010.
* L-erythro-4-Hydroxyglutamate <=> L-1-Pyrroline-3-hydroxy-5-carboxylate. L-1-Pyrroline-3-hydroxy-5-carboxylate + NAD+ + 2 H2O <=> L-erythro-4-Hydroxyglutamate + NADH + H+ (R04444, EC 1.2.1.88). Catalysed by 1-pyrroline-5-carboxylate dehydrogenase: pruA.
* L-erythro-4-Hydroxyglutamate <=> L-1-Pyrroline-3-hydroxy-5-carboxylate. L-1-Pyrroline-3-hydroxy-5-carboxylate + NADP+ + 2 H2O <=> L-erythro-4-Hydroxyglutamate + NADPH + H+ (R04445, EC 1.2.1.88). Catalysed by 1-pyrroline-5-carboxylate dehydrogenase: pruA.
* L-erythro-4-Hydroxyglutamate <=> L-4-Hydroxyglutamate semialdehyde. L-erythro-4-Hydroxyglutamate + NADH + H+ <=> L-4-Hydroxyglutamate semialdehyde + NAD+ + H2O (R05051, EC 1.2.1.88). Catalysed by 1-pyrroline-5-carboxylate dehydrogenase: pruA.
* Glyoxylate <=> Glycolate. Glycolate + Acceptor <=> Glyoxylate + Reduced acceptor (R00476, EC 1.1.99.14). Catalysed by glycolate dehydrogenase FAD-linked subunit: GCM10017557_51540.
* Hydroxypyruvate <=> 2-Hydroxy-3-oxopropanoate (R01394, EC 5.3.1.22). Catalysed by hydroxypyruvate isomerase: GCM10017557_10270, GCM10017557_15690.
* Glycine <=> L-2-Amino-3-oxobutanoic acid. Acetyl-CoA + Glycine <=> CoA + L-2-Amino-3-oxobutanoic acid (R00371, EC 2.3.1.29). Catalysed by glycine C-acetyltransferase: kbl (GCM10017557_11190).
* Glycine <=> L-Threonine. L-Threonine <=> Glycine + Acetaldehyde (R00751, EC 4.1.2.48). Catalysed by threonine aldolase: GCM10017557_06360, GCM10017557_74790.
* L-Threonine <=> L-2-Amino-3-oxobutanoic acid. L-Threonine + NAD+ <=> L-2-Amino-3-oxobutanoic acid + NADH + H+ (R01465, EC 1.1.1.103). Catalysed by threonine 3-dehydrogenase: tdh (GCM10017557_11200).
* (S)-Lactate <=> Acetate. (S)-Lactate + Oxygen <=> Acetate + CO2 + H2O (R00319, EC 1.13.12.4). Catalysed by lactate 2-monooxygenase: GCM10017557_07720.
* Acetate <=> Acetyl-CoA. ATP + Acetate + CoA <=> ADP + Acetyl-CoA + Orthophosphate (R00229, EC 6.2.1.13). Catalysed by acetate---CoA ligase (ADP-forming): GCM10017557_36270.
* Acetate <=> Acetyl adenylate. ATP + Acetate <=> Diphosphate + Acetyl adenylate (R00316, EC 6.2.1.1). Catalysed by acetyl-CoA synthetase: GCM10017557_15740, acsA.
* Acetyl adenylate <=> Acetyl-CoA. Acetyl adenylate + CoA <=> AMP + Acetyl-CoA (R00236, EC 6.2.1.1). Catalysed by acetyl-CoA synthetase: GCM10017557_15740, acsA.
* Acetaldehyde <=> Acetate. Acetaldehyde + NAD+ + H2O <=> Acetate + NADH + H+ (R00710, EC 1.2.1.3). Catalysed by aldehyde dehydrogenase (NAD+): GCM10017557_00500, GCM10017557_29770, GCM10017557_46320, GCM10017557_58430, GCM10017557_65640.
* Acetaldehyde <=> Acetate. Acetaldehyde + NADP+ + H2O <=> Acetate + NADPH + H+ (R00711, EC 1.2.1.-). Catalysed by aldehyde dehydrogenase: GCM10017557_72770.
* Acetyl phosphate <=> Acetate. Acetyl phosphate + H2O <=> Acetate + Orthophosphate (R00317, EC 3.6.1.7). Catalysed by acylphosphatase: acyP (GCM10017557_22840).
* Pyruvate <=> L-Cysteine. L-Cysteine + H2O <=> Hydrogen sulfide + Pyruvate + Ammonia (R00782, EC 4.4.1.1, 4.4.1.28). Catalysed by cystathionine gamma-lyase: cysA; L-cysteine desulfidase: GCM10017557_75220.
* L-Cystine <=> Thiocysteine. L-Cystine + H2O <=> Pyruvate + Ammonia + Thiocysteine (R02408, EC 4.4.1.1). Catalysed by cystathionine gamma-lyase: cysA.
* L-Cysteate <=> 3-Sulfopyruvate. L-Cysteate + 2-Oxoglutarate <=> 3-Sulfopyruvate + L-Glutamate (R02433, EC 2.6.1.1). Catalysed by aspartate aminotransferase: GCM10017557_49010.
* D-Alanine <=> D-Alanyl-D-alanine. ATP + 2 D-Alanine <=> ADP + Orthophosphate + D-Alanyl-D-alanine (R01150, EC 6.3.2.4). Catalysed by D-alanine-D-alanine ligase: ddl (GCM10017557_23070).
* Pyruvate <=> Mercaptopyruvate. Mercaptopyruvate + Thioredoxin <=> Hydrogen sulfide + Pyruvate + Thioredoxin disulfide (R03105, EC 2.8.1.2). Catalysed by thiosulfate/3-mercaptopyruvate sulfurtransferase: GCM10017557_20340, GCM10017557_38890.
* Pyruvate <=> Acetate. Pyruvate + Ubiquinone + H2O <=> Acetate + Ubiquinol + CO2 (R03145, EC 1.2.5.1). Catalysed by pyruvate dehydrogenase (quinone): poxB (GCM10017557_10170), GCM10017557_16260.
* 3-Sulfinylpyruvate <=> 3-Sulfino-L-alanine. 3-Sulfino-L-alanine + 2-Oxoglutarate <=> 3-Sulfinylpyruvate + L-Glutamate (R02619, EC 2.6.1.1). Catalysed by aspartate aminotransferase: GCM10017557_49010.
* L-Cysteine + [Enzyme]-cysteine <=> [Enzyme]-S-sulfanylcysteine. [Enzyme]-cysteine + L-Cysteine <=> [Enzyme]-S-sulfanylcysteine + L-Alanine (R07460, EC 2.8.1.7). Catalysed by cysteine desulfurase: GCM10017557_23980, GCM10017557_60460.
* 3-Sulfino-L-alanine <=> Hypotaurine. 3-Sulfino-L-alanine <=> Hypotaurine + CO2 (R02466, EC 4.1.1.15). Catalysed by glutamate decarboxylase: GCM10017557_46400.
* Taurine <=> L-Cysteate. L-Cysteate <=> Taurine + CO2 (R01682, EC 4.1.1.15). Catalysed by glutamate decarboxylase: GCM10017557_46400.
* Mercaptopyruvate <=> L-Cysteine. L-Cysteine + 2-Oxoglutarate <=> Mercaptopyruvate + Glutamate (R00896, EC 2.6.1.1). Catalysed by aspartate aminotransferase: GCM10017557_49010.
* Phosphoenolpyruvate <=> Pyruvate. Nucleoside triphosphate + Pyruvate <=> NDP + Phosphoenolpyruvate (R02320, EC 2.7.1.40). Catalysed by pyruvate kinase: GCM10017557_24920, GCM10017557_62080.
* Phosphoenolpyruvate <=> Enolpyruvoyl-2-diphospho-5'-guanosine. Phosphoenolpyruvate + GTP <=> Enolpyruvoyl-2-diphospho-5'-guanosine + Diphosphate (R12646, EC 2.7.7.105). Catalysed by 2-phospho-L-lactate/phosphoenolpyruvate guanylyltransferase: cofC.
* Enolpyruvoyl-2-diphospho-5'-guanosine <=> Dehydro coenzyme F420-0. Enolpyruvoyl-2-diphospho-5'-guanosine + 7,8-Didemethyl-8-hydroxy-5-deazariboflavin <=> GMP + Dehydro coenzyme F420-0 (R12648, EC 2.7.8.28). Catalysed by LPPG:FO 2-phospho-L-lactate transferase: cofD.
* Dehydro coenzyme F420-0 <=> Coenzyme F420-0. Coenzyme F420-0 + FMN <=> Dehydro coenzyme F420-0 + Reduced FMN (R12720, EC 1.3.8.17). Catalysed by dehydro coenzyme F420 reductase / coenzyme F420-0:L-glutamate ligase / coenzyme F420-1:gamma-L-glutamate ligase: fbiB.
* Oxaloacetate <=> L-Aspartate. L-Aspartate + H2O + Oxygen <=> Oxaloacetate + Ammonia + Hydrogen peroxide (R00357, EC 1.4.3.16). Catalysed by L-aspartate oxidase: nadB.
* 2-Oxoglutarate <=> Succinyl-CoA. 2-Oxoglutarate + CoA + NAD+ <=> Succinyl-CoA + CO2 + NADH + H+ (R08549, EC 1.2.1.105). Catalysed by dihydrolipoyl dehydrogenase: GCM10017557_60220; multifunctional 2-oxoglutarate metabolism enzyme: kgd.
* D-Glutamate <=> D-Glutamine. D-Glutamine + H2O <=> D-Glutamate + Ammonia (R01579, EC 3.5.1.2). Catalysed by glutaminase: glsA; phosphoribosylformylglycinamidine synthase subunit PurQ / glutaminase: purQ.
* (3S)-Citramalyl-CoA <=> (S)-2-Methylmalate. Succinyl-CoA + (S)-2-Methylmalate <=> Succinate + (3S)-Citramalyl-CoA (R03154, EC 2.8.3.22). Catalysed by itaconate CoA-transferase: GCM10017557_75030.
* trans,trans-Farnesyl diphosphate <=> (1E,4S,5E,7R)-Germacra-1(10),5-dien-11-ol. trans,trans-Farnesyl diphosphate + H2O <=> (1E,4S,5E,7R)-Germacra-1(10),5-dien-11-ol + Diphosphate (R07647, EC 4.2.3.22). Catalysed by germacradienol/geosmin synthase: cyc2 (GCM10017557_17550).
* 5'-Methylthioadenosine <=> 5'-S-Methyl-5'-thioinosine. 5'-Methylthioadenosine + H2O <=> 5'-S-Methyl-5'-thioinosine + Ammonia (R09660, EC 3.5.4.31). Catalysed by 5-methylthioadenosine/S-adenosylhomocysteine deaminase: GCM10017557_10580, mtaD (GCM10017557_16460), GCM10017557_62550, GCM10017557_66500.
* Succinate semialdehyde <=> 2,4-Dihydroxyhept-2-enedioate. Succinate semialdehyde + Pyruvate <=> 2,4-Dihydroxyhept-2-enedioate (R01647, EC 4.1.2.52). Catalysed by 4-hydroxy-2-oxoheptanedioate aldolase: hpaI (GCM10017557_03520), hpcH (GCM10017557_56900), hpcH (GCM10017557_71610), GCM10017557_73340.
* 2-Hydroxy-2,4-pentadienoate <=> 2-Hydroxy-6-oxonona-2,4-diene-1,9-dioate. 2-Hydroxy-2,4-pentadienoate + Succinate <=> 2-Hydroxy-6-oxonona-2,4-diene-1,9-dioate + H2O (R02603, EC 3.7.1.14). Catalysed by 2-hydroxy-6-oxonona-2,4-dienedioate hydrolase: mhpC.
* 2-Hydroxy-2,4-pentadienoate <=> 2-Hydroxy-6-oxoocta-2,4,7-trienoate. 2-Hydroxy-6-oxoocta-2,4,7-trienoate + H2O <=> 2-Hydroxy-2,4-pentadienoate + Acrylic acid (R05362, EC 3.7.1.9). Catalysed by 2-hydroxymuconate-semialdehyde hydrolase: GCM10017557_80400.
* 2-Methylpropanoyl-CoA <=> 2-Methylprop-2-enoyl-CoA. 2-Methylpropanoyl-CoA + Acceptor <=> 2-Methylprop-2-enoyl-CoA + Reduced acceptor (R02661, EC 1.3.8.5, 1.3.8.7). Catalysed by acyl-CoA dehydrogenase: GCM10017557_65860; short-chain 2-methylacyl-CoA dehydrogenase: GCM10017557_53020.
* 2-Methylprop-2-enoyl-CoA <=> (S)-3-Hydroxyisobutyryl-CoA. 2-Methylprop-2-enoyl-CoA + H2O <=> (S)-3-Hydroxyisobutyryl-CoA (R04224, EC 4.2.1.17). Catalysed by enoyl-CoA hydratase: GCM10017557_24560; 3-hydroxyacyl-CoA dehydrogenase / enoyl-CoA hydratase / 3-hydroxybutyryl-CoA epimerase: GCM10017557_11760.
* (S)-3-Hydroxyisobutyrate <=> (S)-Methylmalonate semialdehyde. (S)-3-Hydroxyisobutyrate + NAD+ <=> (S)-Methylmalonate semialdehyde + NADH + H+ (R05066, EC 1.1.1.31). Catalysed by 3-hydroxyisobutyrate dehydrogenase: GCM10017557_56380, GCM10017557_56410, GCM10017557_75000, GCM10017557_81990.
* (S)-Methylmalonate semialdehyde <=> Propanoyl-CoA. (S)-Methylmalonate semialdehyde + CoA + NAD+ <=> Propanoyl-CoA + CO2 + NADH + H+ (R00935, EC 1.2.1.27). Catalysed by malonate-semialdehyde dehydrogenase (acetylating) / methylmalonate-semialdehyde dehydrogenase: GCM10017557_70660, GCM10017557_71660.
* (S)-Methylmalonate semialdehyde <=> Methylmalonate. (S)-Methylmalonate semialdehyde + NAD+ + H2O <=> Methylmalonate + NADH + H+ (R03869, EC 1.2.1.3). Catalysed by aldehyde dehydrogenase (NAD+): GCM10017557_00500, GCM10017557_29770, GCM10017557_46320, GCM10017557_58430, GCM10017557_65640.
* (S)-Methylmalonate semialdehyde <=> L-3-Aminoisobutanoate. L-3-Aminoisobutanoate + 2-Oxoglutarate <=> (S)-Methylmalonate semialdehyde + L-Glutamate (R04188, EC 2.6.1.22). Catalysed by 4-aminobutyrate aminotransferase / (S)-3-amino-2-methylpropionate transaminase / 5-aminovalerate transaminase: GCM10017557_22060.
* 2-Methylpropanoyl-CoA <=> [Dihydrolipoyllysine-residue (2-methylpropanoyl)transferase] S-(2-methylpropanoyl)dihydrolipoyllysine. 2-Methylpropanoyl-CoA + Enzyme N6-(dihydrolipoyl)lysine <=> CoA + [Dihydrolipoyllysine-residue (2-methylpropanoyl)transferase] S-(2-methylpropanoyl)dihydrolipoyllysine (R02662, EC 2.3.1.168). Catalysed by 2-oxoisovalerate dehydrogenase E2 component (dihydrolipoyl transacylase): GCM10017557_42570, GCM10017557_42700.
* Phenylpyruvate <=> 2-Hydroxyphenylacetate. Phenylpyruvate + Oxygen <=> 2-Hydroxyphenylacetate + CO2 (R01372, EC 1.13.11.27). Catalysed by 4-hydroxyphenylpyruvate dioxygenase: hpd.
* 2-Phenylacetamide <=> Phenylacetic acid. 2-Phenylacetamide + H2O <=> Phenylacetic acid + Ammonia (R02540, EC 3.5.1.4). Catalysed by amidase: GCM10017557_34600, GCM10017557_58720.
* Phenylacetic acid <=> Phenylacetaldehyde. Phenylacetaldehyde + NAD+ + H2O <=> Phenylacetic acid + NADH + H+ (R02536, EC 1.2.1.39). Catalysed by phenylacetaldehyde dehydrogenase: dhaS (GCM10017557_02450).
* Benzene-1,2,4-triol <=> 2-Maleylacetate. Benzene-1,2,4-triol + Oxygen <=> 2-Maleylacetate (R03891, EC 1.13.11.37). Catalysed by hydroxyquinol 1,2-dioxygenase: GCM10017557_34830.
* Benzene-1,2,4-triol <=> 3-Hydroxy-cis,cis-muconate. Benzene-1,2,4-triol + Oxygen <=> 3-Hydroxy-cis,cis-muconate (R04061, EC 1.13.11.37). Catalysed by hydroxyquinol 1,2-dioxygenase: GCM10017557_34830.
* Maleylpyruvate <=> 3-Fumarylpyruvate (R03868, EC 5.2.1.4). Catalysed by maleylpyruvate isomerase: GCM10017557_62900.
* 3-Fumarylpyruvate <=> Fumarate + Pyruvate. 3-Fumarylpyruvate + H2O <=> Fumarate + Pyruvate (R01085, EC 3.7.1.5). Catalysed by acylpyruvate hydrolase: GCM10017557_34910.
* L-Phenylalanine <=> 2-Phenylacetamide. L-Phenylalanine + Oxygen <=> 2-Phenylacetamide + CO2 (R00698, EC 1.11.1.21). Catalysed by catalase-peroxidase: katG3 (GCM10017557_13080), katG (GCM10017557_19070).
* L-Phenylalanine <=> L-Tyrosine. Tetrahydrobiopterin + L-Phenylalanine + Oxygen <=> Dihydrobiopterin + L-Tyrosine + H2O (R01795, EC 1.14.16.1). Catalysed by phenylalanine-4-hydroxylase: phhA (GCM10017557_00900).
* L-Tyrosine + 3,4-Dihydroxy-L-phenylalanine <=> Dopaquinone. 3,4-Dihydroxy-L-phenylalanine + L-Tyrosine + Oxygen <=> Dopaquinone + 3,4-Dihydroxy-L-phenylalanine + H2O (R02078, EC 1.14.18.1). Catalysed by tyrosinase: GCM10017557_54060.
* (S)-4-Hydroxymandelate <=> 4-Hydroxyphenylglyoxylate. (S)-4-Hydroxymandelate + Oxygen <=> 4-Hydroxyphenylglyoxylate + Hydrogen peroxide (R06633, EC 1.1.3.46). Catalysed by 4-hydroxymandelate oxidase: GCM10017557_81720.
* 4-Hydroxyphenylacetaldehyde <=> 4-Hydroxyphenylacetate. 4-Hydroxyphenylacetaldehyde + NAD+ + H2O <=> 4-Hydroxyphenylacetate + NADH + H+ (R02695, EC 1.2.1.39). Catalysed by phenylacetaldehyde dehydrogenase: dhaS.
* Mandelonitrile <=> Prunasin. Prunasin + H2O <=> Mandelonitrile + D-Glucose (R02558, EC 3.2.1.21). Catalysed by beta-glucosidase: GCM10017557_23460, GCM10017557_57490, GCM10017557_70690, GCM10017557_79340; beta-glucosidase: GCM10017557_08270, GCM10017557_52790, GCM10017557_56070, GCM10017557_79230.
* Prunasin <=> Amygdalin. Prunasin + D-Glucose <=> Amygdalin + H2O (R02985, EC 3.2.1.21). Catalysed by beta-glucosidase: GCM10017557_23460, GCM10017557_57490, GCM10017557_70690, GCM10017557_79340; beta-glucosidase: GCM10017557_08270, GCM10017557_52790, GCM10017557_56070, GCM10017557_79230.
* Isoquercitrin <=> Rutin. Rutin + H2O <=> Isoquercitrin + beta-L-Rhamnose (R13063, EC 3.2.1.40). Catalysed by alpha-L-rhamnosidase: GCM10017557_05740, GCM10017557_07020, GCM10017557_43910.
* Quercetin <=> Isoquercitrin. Isoquercitrin + H2O <=> Quercetin + beta-D-Glucose (R13065, EC 3.2.1.21). Catalysed by beta-glucosidase: GCM10017557_23460, GCM10017557_57490, GCM10017557_70690, GCM10017557_79340; beta-glucosidase: GCM10017557_08270, GCM10017557_52790, GCM10017557_56070, GCM10017557_79230.
* 4-Hydroxy-3-methoxy-benzaldehyde <=> Vanillate. 4-Hydroxy-3-methoxy-benzaldehyde + NAD+ + H2O <=> Vanillate + NADH + H+ (R05699, EC 1.2.1.67). Catalysed by vanillin dehydrogenase: GCM10017557_07850, vdh (GCM10017557_16470).
* Ferulate <=> Feruloyl-CoA. Ferulate + CoA + ATP <=> Feruloyl-CoA + Products of ATP breakdown (R05744, EC 6.2.1.34). Catalysed by trans-feruloyl-CoA synthase: GCM10017557_80490.
* 4-Coumaryl alcohol <=> p-Hydroxyphenyl lignin (R04007, EC 1.11.1.21). Catalysed by catalase-peroxidase: katG3, katG.
* Coniferyl alcohol <=> Guaiacyl lignin (R02596, EC 1.11.1.21). Catalysed by catalase-peroxidase: katG3, katG.
* Sinapyl alcohol <=> Syringyl lignin (R03919, EC 1.11.1.21). Catalysed by catalase-peroxidase: katG3, katG.
* Itaconate <=> Itaconyl-CoA. ATP + Itaconate + CoA <=> ADP + Orthophosphate + Itaconyl-CoA (R02404, EC 6.2.1.5). Catalysed by succinyl-CoA synthetase alpha subunit: GCM10017557_13190, GCM10017557_30980; succinyl-CoA synthetase beta subunit: sucC2, sucC1.
* Itaconate <=> Itaconyl-CoA. Succinyl-CoA + Itaconate <=> Succinate + Itaconyl-CoA (R02407, EC 2.8.3.-). Catalysed by itaconate CoA-transferase: GCM10017557_75030.
* 2-Deoxy-5-keto-D-gluconic acid 6-phosphate <=> 2-Deoxy-5-keto-D-gluconic acid. 2-Deoxy-5-keto-D-gluconic acid + ATP <=> 2-Deoxy-5-keto-D-gluconic acid 6-phosphate + ADP (R05661, EC 2.7.1.92). Catalysed by 5-dehydro-2-deoxygluconokinase: GCM10017557_70620.
* D-Fructose 6-phosphate <=> D-Fructose 1,6-bisphosphate. Diphosphate + D-Fructose 6-phosphate <=> Orthophosphate + D-Fructose 1,6-bisphosphate (R00764, EC 2.7.1.90). Catalysed by ATP-dependent phosphofructokinase / diphosphate-dependent phosphofructokinase: pfkA2, pfkA1, pfkA3.
* GTP <=> Guanosine 3'-diphosphate 5'-triphosphate. ATP + GTP <=> AMP + Guanosine 3'-diphosphate 5'-triphosphate (R00429, EC 2.7.6.5). Catalysed by GTP diphosphokinase / guanosine-3',5'-bis(diphosphate) 3'-diphosphatase: GCM10017557_21170, relA (GCM10017557_68130).
* Guanosine 3'-diphosphate 5'-triphosphate <=> Guanosine 3',5'-bis(diphosphate). Guanosine 3'-diphosphate 5'-triphosphate + H2O <=> Guanosine 3',5'-bis(diphosphate) + Orthophosphate (R03409, EC 3.6.1.11, 3.6.1.40). Catalysed by exopolyphosphatase / guanosine-5'-triphosphate,3'-diphosphate pyrophosphatase: GCM10017557_32170, GCM10017557_46980, GCM10017557_74640.
* Guanosine 3',5'-bis(diphosphate) <=> GDP. Guanosine 3',5'-bis(diphosphate) + H2O <=> GDP + Diphosphate (R00336, EC 3.1.7.2). Catalysed by GTP diphosphokinase / guanosine-3',5'-bis(diphosphate) 3'-diphosphatase: GCM10017557_21170, relA.
* GDP <=> GTP. GTP + Pyruvate <=> GDP + Phosphoenolpyruvate (R00430, EC 2.7.1.40). Catalysed by pyruvate kinase: GCM10017557_24920, GCM10017557_62080.
* GTP <=> 3',5'-Cyclic GMP. GTP <=> 3',5'-Cyclic GMP + Diphosphate (R00434, EC 4.6.1.1). Catalysed by adenylate cyclase: cya (GCM10017557_29590).
* Guanine <=> GMP. GMP + Diphosphate <=> Guanine + 5-Phospho-alpha-D-ribose 1-diphosphate (R01229, EC 2.4.2.8). Catalysed by hypoxanthine phosphoribosyltransferase: GCM10017557_46500.
* Xanthine <=> Xanthosine 5'-phosphate. Xanthosine 5'-phosphate + Diphosphate <=> Xanthine + 5-Phospho-alpha-D-ribose 1-diphosphate (R02142, EC 2.4.2.8). Catalysed by hypoxanthine phosphoribosyltransferase: GCM10017557_46500.
* Xanthosine 5'-phosphate <=> Xanthosine. Xanthosine 5'-phosphate + H2O <=> Xanthosine + Orthophosphate (R02719, EC 3.1.3.5). Catalysed by 5'-nucleotidase: GCM10017557_39200; 5'-nucleotidase: GCM10017557_52360.
* Xanthosine <=> Xanthine. Xanthosine + Orthophosphate <=> Xanthine + alpha-D-Ribose 1-phosphate (R02297, EC 2.4.2.1). Catalysed by purine-nucleoside phosphorylase: GCM10017557_29720.
* dGTP <=> dGMP. dGTP + H2O <=> dGMP + Diphosphate (R01855, EC 3.6.1.-). Catalysed by XTP/dITP diphosphohydrolase: GCM10017557_51760.
* dGTP <=> Deoxyguanosine. dGTP + H2O <=> Deoxyguanosine + Triphosphate (R01856, EC 3.1.5.1). Catalysed by dGTPase: GCM10017557_56720.
* Deoxyguanosine <=> dGMP. dGMP + H2O <=> Deoxyguanosine + Orthophosphate (R01968, EC 3.1.3.5). Catalysed by 5'-nucleotidase: GCM10017557_39200; 5'-nucleotidase: GCM10017557_52360.
* Deoxyguanosine <=> Guanine. Deoxyguanosine + Orthophosphate <=> Guanine + 2-Deoxy-D-ribose 1-phosphate (R01969, EC 2.4.2.1). Catalysed by purine-nucleoside phosphorylase: GCM10017557_29720.
* Tetrahydrofolate <=> 10-Formyltetrahydrofolate. 10-Formyltetrahydrofolate + H2O <=> Formate + Tetrahydrofolate (R00944, EC 3.5.1.10). Catalysed by formyltetrahydrofolate deformylase: purU (GCM10017557_36570).
* Folinic acid <=> 5,10-Methenyltetrahydrofolate. ATP + Folinic acid + H+ <=> ADP + Orthophosphate + 5,10-Methenyltetrahydrofolate (R02301, EC 6.3.3.2). Catalysed by 5-formyltetrahydrofolate cyclo-ligase: GCM10017557_33070.
* Tetrahydrofolate <=> 10-Formyltetrahydrofolate. L-Methionyl-tRNA + 10-Formyltetrahydrofolate <=> Tetrahydrofolate + N-Formylmethionyl-tRNA (R03940, EC 2.1.2.9). Catalysed by methionyl-tRNA formyltransferase: GCM10017557_10700, fmt (GCM10017557_68510).
* Tetrahydrofolate <=> 5,10-Methenyltetrahydrofolate. 5'-Phosphoribosylglycinamide + 5,10-Methenyltetrahydrofolate + H2O <=> 5'-Phosphoribosyl-N-formylglycinamide + Tetrahydrofolate (R04326, EC 2.1.2.2). Catalysed by phosphoribosylglycinamide formyltransferase 1: purN.
* Thiosulfate <=> Sulfite. Thiosulfate + Cyanide ion <=> Sulfite + Thiocyanate (R01931, EC 2.8.1.1). Catalysed by thiosulfate/3-mercaptopyruvate sulfurtransferase: GCM10017557_20340, GCM10017557_38890.
* Adenylyl sulfate <=> P1,P4-Bis(5'-adenosyl)tetraphosphate. Adenylyl sulfate + ATP <=> Sulfate + P1,P4-Bis(5'-adenosyl)tetraphosphate (R01618, EC 2.7.7.53). Catalysed by ATP adenylyltransferase: GCM10017557_67960.
* AMP <=> Adenosine. ATP + Adenosine <=> ADP + AMP (R00185, EC 2.7.1.20). Catalysed by adenosine kinase: GCM10017557_60450.
* Adenosine <=> Adenine. Adenosine + Orthophosphate <=> Adenine + alpha-D-Ribose 1-phosphate (R01561, EC 2.4.2.1). Catalysed by purine-nucleoside phosphorylase: GCM10017557_29720; purine-nucleoside/S-methyl-5'-thioadenosine phosphorylase / adenosine deaminase: GCM10017557_61170.
* AMP <=> Adenine. AMP + Diphosphate <=> Adenine + 5-Phospho-alpha-D-ribose 1-diphosphate (R00190, EC 2.4.2.7). Catalysed by adenine phosphoribosyltransferase: apt (GCM10017557_68120).
* P1,P4-Bis(5'-adenosyl)tetraphosphate <=> ADP. ADP + ATP <=> Orthophosphate + P1,P4-Bis(5'-adenosyl)tetraphosphate (R00126, EC 2.7.7.53). Catalysed by ATP adenylyltransferase: GCM10017557_67960.
* ATP <=> 3',5'-Cyclic AMP. ATP <=> 3',5'-Cyclic AMP + Diphosphate (R00089, EC 4.6.1.1). Catalysed by adenylate cyclase: cya.
* dATP <=> dADP. dATP + Pyruvate <=> dADP + Phosphoenolpyruvate (R01138, EC 2.7.1.40). Catalysed by pyruvate kinase: GCM10017557_24920, GCM10017557_62080.
* dADP <=> dAMP. ATP + dAMP <=> ADP + dADP (R01547, EC 2.7.4.3). Catalysed by adenylate kinase: adk.
* dAMP <=> Deoxyadenosine. dAMP + H2O <=> Deoxyadenosine + Orthophosphate (R02088, EC 3.1.3.5). Catalysed by 5'-nucleotidase: GCM10017557_39200; 5'-nucleotidase: GCM10017557_52360.
* Deoxyadenosine <=> Deoxyinosine. Deoxyadenosine + H2O <=> Deoxyinosine + Ammonia (R02556, EC 3.5.4.4). Catalysed by adenosine deaminase: add1, GCM10017557_49000.
* Deoxyadenosine <=> Adenine. Deoxyadenosine + Orthophosphate <=> Adenine + 2-Deoxy-D-ribose 1-phosphate (R02557, EC 2.4.2.1). Catalysed by purine-nucleoside phosphorylase: GCM10017557_29720.
* Dimethyl sulfone <=> Methanesulfonic acid. Dimethyl sulfone + 2 Reduced FMN + 2 Oxygen <=> Methanesulfonic acid + Formaldehyde + 2 FMN + 2 H2O (R10203, EC 1.14.14.35). Catalysed by dimethylsulfone monooxygenase: GCM10017557_76380.
* Methanesulfonic acid <=> Sulfite. Methanesulfonic acid + Reduced FMN + Oxygen <=> FMN + Sulfite + H2O + Formaldehyde (R10206, EC 1.14.14.34, 1.14.14.5). Catalysed by FMN reductase: GCM10017557_04670, GCM10017557_47420, GCM10017557_76390; alkanesulfonate monooxygenase: GCM10017557_76410.
* L-Methionine <=> Methanethiol. L-Methionine + H2O <=> Methanethiol + Ammonia + 2-Oxobutanoate (R00654, EC 4.4.1.11). Catalysed by methionine-gamma-lyase: GCM10017557_71000.
* Cob(I)yrinate a,c diamide <=> Adenosyl cobyrinate a,c diamide. Cob(I)yrinate a,c diamide + ATP <=> Adenosyl cobyrinate a,c diamide + Triphosphate (R05220, EC 2.5.1.17). Catalysed by cob(I)alamin adenosyltransferase: GCM10017557_25360; cob(I)alamin adenosyltransferase: GCM10017557_64080.
* 1-(5'-Phosphoribosyl)-5-amino-4-imidazolecarboxamide <=> 5-Amino-4-imidazolecarboxyamide. 1-(5'-Phosphoribosyl)-5-amino-4-imidazolecarboxamide + Diphosphate <=> 5-Amino-4-imidazolecarboxyamide + 5-Phospho-alpha-D-ribose 1-diphosphate (R04378, EC 2.4.2.7). Catalysed by adenine phosphoribosyltransferase: apt.
* Hypoxanthine <=> Adenine. Adenine + H2O <=> Hypoxanthine + Ammonia (R01244, EC 3.5.4.2). Catalysed by adenine deaminase: GCM10017557_55930.
* Hypoxanthine <=> Deoxyinosine. Deoxyinosine + Orthophosphate <=> Hypoxanthine + 2-Deoxy-D-ribose 1-phosphate (R02748, EC 2.4.2.1). Catalysed by purine-nucleoside phosphorylase: GCM10017557_29720.
* IMP <=> Hypoxanthine. IMP + Diphosphate <=> Hypoxanthine + 5-Phospho-alpha-D-ribose 1-diphosphate (R01132, EC 2.4.2.8). Catalysed by hypoxanthine phosphoribosyltransferase: GCM10017557_46500.
* IMP <=> GMP. IMP + Ammonia + NADP+ <=> GMP + NADPH + H+ (R01134, EC 1.7.1.7). Catalysed by GMP reductase: GCM10017557_68640.
* Dimethylallyl diphosphate <=> tRNA containing 6-isopentenyladenosine. Dimethylallyl diphosphate + tRNA adenine <=> Diphosphate + tRNA containing 6-isopentenyladenosine (R01122, EC 2.5.1.75). Catalysed by tRNA dimethylallyltransferase: miaA (GCM10017557_21200).
* 3-Methyl-2-oxobutanoic acid <=> L-Valine. L-Valine + Pyruvate <=> 3-Methyl-2-oxobutanoic acid + L-Alanine (R01215, EC 2.6.1.66). Catalysed by alanine-synthesizing transaminase: GCM10017557_15580, GCM10017557_29020.
* 3-Methyl-2-oxobutanoic acid <=> L-Valine. L-Valine + H2O + NAD+ <=> 3-Methyl-2-oxobutanoic acid + Ammonia + NADH + H+ (R01434, EC 1.4.1.23). Catalysed by valine dehydrogenase (NAD+): vdh (GCM10017557_39900).

This pathway is Metabolic pathways - Streptomyces aurantiacus.
KEGG pathway sgm01100
